Path2Models BMID000000141660: beta-Alanine metabolism
Organism: Staphylococcus aureus (strain COL)
6 reactions and 6 genes.
The model assigns no subsystems; reactions are grouped by the KEGG pathway of their KEGG reaction, so a group may be only a fragment of its pathway. Arrows are two-way because the pipeline did not curate directions.

- H2O + 4-ammoniobutanal + NAD(+) <=> 2 H(+) + NADH(2-) + 4-aminobutanoate in the intracellular. 4-aminobutanal:NAD+ 1-oxidoreductase (EC 1.2.1.-, 1.2.1.19, 1.2.1.3), encoded by SACOL0154 or SACOL1984 or SACOL2114.
- H2O + 3-ammoniopropanal + NAD(+) <=> 2 H(+) + NADH(2-) + beta-alanine zwitterion in the intracellular. 3-aminopropanal:NAD+ oxidoreductase (EC 1.2.1.-, 1.2.1.19, 1.2.1.3, 1.2.1.5, 1.2.1.8), encoded by SACOL0154 or SACOL1984 or SACOL2114.
- 3-oxopropanoate + L-glutamate <=> beta-alanine zwitterion + 2-oxoglutarate in the intracellular. beta-alanine:2-oxoglutarate aminotransferase (EC 2.6.1.19, 2.6.1.55), encoded by SACOL2620.
- H(+) + diphosphate(3-) + AMP + (R)-pantothenate <=> beta-alanine zwitterion + ATP + (R)-pantoate in the intracellular. (R)-Pantoate:beta-alanine ligase (AMP-forming) (EC 6.3.2.1), encoded by SACOL2614.
- H(+) + L-aspartate(1-) <=> CO(2) + beta-alanine zwitterion in the intracellular. L-aspartate 1-carboxy-lyase (beta-alanine-forming) (EC 4.1.1.11, 4.1.1.15), encoded by SACOL2613.
- 3-oxopropanoate + L-alanine zwitterion <=> beta-alanine zwitterion + pyruvate in the intracellular. L-Alanine:3-oxopropanoate aminotransferase (EC 2.6.1.18), encoded by SACOL2620.

Genes: SACOL0154, SACOL1984, SACOL2114, SACOL2620, SACOL2614, SACOL2613